Pantothenate and CoA biosynthesis in Gardnerella vaginalis
Subsystem of 2702.171 (emmamglass/bacterialvaginosis_interactions), a genome-scale metabolic model of Gardnerella vaginalis. It holds 9 reactions and 6 genes.
The model file names no subsystems; reactions are grouped by the subsystem or pathway that their identifiers have in BiGG, VMH, KEGG or MetaCyc, so a group may be only a fragment of its pathway.
Gene identifiers with a prefix, such as gva:HMPREF0424_1194, appear to be sequence matches in KEGG and can belong to other species.

reaction | equation | compartment | EC | gene rule | PMID
CoA:apo-[acyl-carrier-protein] pantetheinephosphotransferase | apo-ACP + CoA ⇌ Adenosine 3-5-bisphosphate + ACP | cytosol | 2.7.8.-, 2.7.8.7 | gva:HMPREF0424_1194 | -
ATP:pantothenate 4'-phosphotransferase | Pantetheine + ATP ⇌ Phosphopantetheine + ADP + H+ | cytosol | 2.7.1.33, 2.7.1.34 | gva:HMPREF0424_1063 | -
Pantetheine-Phosphate Adenylyltransferase | Phosphopantetheine + ATP → PPi + Dephospho-CoA | cytosol | 2.7.7.3 | gva:HMPREF0424_0332 | -
Dephospho-Coa Kinase | Dephospho-CoA + ATP → CoA + ADP + H+ | cytosol | 2.7.1.24 | gva:HMPREF0424_0605 | -
ATP:pantothenate 4'-phosphotransferase | N-Pantothenoylcysteine + ATP ⇌ (R)-4'-Phosphopantothenoyl-L-cysteine + ADP + H+ | cytosol | 2.7.1.33 | gva:HMPREF0424_1063 | -
Acetolactate Synthase | 2 Pyruvate + H+ → ALCTT + CO2 | cytosol | 2.2.1.6 | gva:HMPREF0424_1043 | -
(R)-Pantoate:NADP+ 2-oxidoreductase | Pantoate + NADP ⇌ 2-Dehydropantoate + NADPH + H+ | cytosol | 1.1.1.169 | gva:HMPREF0424_1333 | -
(R)-pantetheine amidohydrolase | H2O + Pantetheine ⇌ Cysteamine + PAN | cytosol | 3.5.1.92 | - | -
ATP:pantothenate 4'-phosphotransferase | PAN + ATP ⇌ 4-phosphopantothenate + ADP + H+ | cytosol | 2.7.1.33 | gva:HMPREF0424_1063 | -

Genes: gva:HMPREF0424_0605, gva:HMPREF0424_1194, gva:HMPREF0424_0332, gva:HMPREF0424_1063, gva:HMPREF0424_1043, gva:HMPREF0424_1333